Cardiolipin Biosynthesis CL(22:6(4Z,7Z,10Z,13Z,16Z,19Z)/22:5(7Z,10Z,13Z,16Z,19Z)/18:2(9Z,12Z)/14:0) (SMP0255597)

Organism: Homo sapiens
Category: Metabolite Pathway / Metabolic

Description:
Cardiolipin (CL) is an important component of the inner mitochondrial membrane where it constitutes about 20% of the total lipid composition. It is essential for the optimal function of numerous enzymes that are involved in mitochondrial energy metabolism (Wikipedia). Cardiolipin biosynthesis occurs mainly in the mitochondria, but there also exists an alternative synthesis route for CDP-diacylglycerol that takes place in the endoplasmic reticulum. This second route may supplement this pathway. All membrane-localized enzymes are coloured dark green in the image. First, dihydroxyacetone phosphate (or glycerone phosphate) from glycolysis is used by the cytosolic enzyme glycerol-3-phosphate dehydrogenase [NAD(+)] to synthesize sn-glycerol 3-phosphate. Second, the mitochondrial outer membrane enzyme glycerol-3-phosphate acyltransferase esterifies an acyl-group to the sn-1 position of sn-glycerol 3-phosphate to form 1-acyl-sn-glycerol 3-phosphate (lysophosphatidic acid or LPA). Third, the enzyme 1-acyl-sn-glycerol-3-phosphate acyltransferase converts LPA into phosphatidic acid (PA or 1,2-diacyl-sn-glycerol 3-phosphate) by esterifying an acyl-group to the sn-2 position of the glycerol backbone. PA is then transferred to the inner mitochondrial membrane to continue cardiolipin synthesis. Fourth, magnesium-dependent phosphatidate cytidylyltransferase catalyzes the conversion of PA into CDP-diacylglycerol. Fifth, CDP-diacylglycerol--glycerol-3-phosphate 3-phosphatidyltransferase synthesizes phosphatidylglycerophosphate (PGP). Sixth, phosphatidylglycerophosphatase and protein-tyrosine phosphatase dephosphorylates PGP to form phosphatidylglycerol (PG). Last, cardiolipin synthase catalyzes the synthesis of cardiolipin by transferring a phosphatidyl group from a second CDP-diacylglycerol to PG. It requires a divalent metal cation cofactor.

Reactions among these elements:
1. Dihydroxyacetone phosphate + NADH => Glycerol 3-phosphate + NAD; enzyme: Glycerol-3-phosphate dehydrogenase [NAD(+)], cytoplasmic (GPD1)
2. Docosahexaenoyl-CoA + Glycerol 3-phosphate => Coenzyme A + LysoPA(22:6(4Z,7Z,10Z,13Z,16Z,19Z)/0:0); enzyme: Glycerol-3-phosphate acyltransferase (GPAM)
3. LysoPA(22:6(4Z,7Z,10Z,13Z,16Z,19Z)/0:0) + Clupanodonoyl-CoA => PA(22:6(4Z,7Z,10Z,13Z,16Z,19Z)/22:5(7Z,10Z,13Z,16Z,19Z)) + Coenzyme A; enzyme: 1-Acyl-sn-glycerol-3-phosphate acyltransferase epsilon (AGPAT5)
4. Cytidine triphosphate + PA(22:6(4Z,7Z,10Z,13Z,16Z,19Z)/22:5(7Z,10Z,13Z,16Z,19Z)) => Pyrophosphate + CDP-DG(22:6(4Z,7Z,10Z,13Z,16Z,19Z)/22:5(7Z,10Z,13Z,16Z,19Z)); enzyme: Phosphatidate cytidylyltransferase 2 (CDS2)
5. CDP-DG(22:6(4Z,7Z,10Z,13Z,16Z,19Z)/22:5(7Z,10Z,13Z,16Z,19Z)) + Glycerol 3-phosphate => PGP(22:6(4Z,7Z,10Z,13Z,16Z,19Z)/22:5(7Z,10Z,13Z,16Z,19Z)) + Cytidine monophosphate; enzyme: CDP-diacylglycerol--glycerol-3-phosphate 3-phosphatidyltransferase, mitochondrial (PGS1)

Proteins:
Glycerol-3-phosphate dehydrogenase [NAD(+)], cytoplasmic (GPD1, P21695); 1-Acyl-sn-glycerol-3-phosphate acyltransferase epsilon (AGPAT5, Q9NUQ2); Phosphatidate cytidylyltransferase 2 (CDS2, O95674); CDP-diacylglycerol--glycerol-3-phosphate 3-phosphatidyltransferase, mitochondrial (PGS1, Q32NB8); Phosphatidylglycerophosphatase and protein-tyrosine phosphatase 1 (PTPMT1, Q8WUK0); Cardiolipin synthase (CRLS1, Q9UJA2); Glycerol-3-phosphate acyltransferase

Genes in the diagram:
GPAM

Metabolites:
CDP-DG(22:6(4Z,7Z,10Z,13Z,16Z,19Z)/22:5(7Z,10Z,13Z,16Z,19Z)); Clupanodonoyl-CoA; Coenzyme A; Cytidine monophosphate; Cytidine triphosphate; Dihydroxyacetone phosphate; Docosahexaenoyl-CoA; Glycerol 3-phosphate; Hydrogen Ion; LysoPA(22:6(4Z,7Z,10Z,13Z,16Z,19Z)/0:0); NAD; NADH; PA(22:6(4Z,7Z,10Z,13Z,16Z,19Z)/22:5(7Z,10Z,13Z,16Z,19Z)); PG(16:0/16:0); PGP(22:6(4Z,7Z,10Z,13Z,16Z,19Z)/22:5(7Z,10Z,13Z,16Z,19Z)); Phosphate; Pyrophosphate; Water

References:
PMID 16678169, PMID 21173190, PMID 22409430, PMID 16460752, PMID 24549054, PMID 7772607, PMID 14702039, PMID 17974005